Pathway: Cationic antimicrobial peptide (CAMP) resistance - Chlamydia trachomatis E/SotonE4
KEGG pathway ctre01503
Organism: Chlamydia trachomatis E/SotonE4 (Prokaryotes > Bacteria > Chlamydiota > Chlamydia)
Derived from the reference map by orthology, which does not show that the pathway is active here.
Class: Human Diseases > Drug resistance: antimicrobial

Interactions and regulation (reference wiring, genes placed by orthology):
* Key: -> activation, -| inhibition, => induced expression, =| repressed expression, --- binding, -+- dissociation, ..> indirect effect, -/- lost interaction, ... state change.
* SOTONE4_00562 [lpxA] -> KDO2-lipid A

Genes:
* SOTONE4_00276: N-acetylmuramoyl-l-alanine amidase I [K01448; EC 3.5.1.28]
* SOTONE4_00879: serine endoprotease [K04771; EC 3.4.21.107]
* SOTONE4_00562: UDP-N-acetylglucosamine acyltransferase [K00677; EC 2.3.1.129]
